Path2Models BMID000000141981: Riboflavin metabolism
Organism: Bifidobacterium adolescentis (strain ATCC 15703 / DSM 20083 / NCTC 11814 / E194a)
11 reactions and 7 genes.
The model assigns no subsystems; reactions are grouped by the KEGG pathway of their KEGG reaction, so a group may be only a fragment of its pathway. Arrows are two-way because the pipeline did not curate directions.

- H(+) + ATP + flavin mononucleotide <=> diphosphate(3-) + FAD in the intracellular. ATP:FMN adenylyltransferase (EC 2.7.7.2), encoded by ribF or MetaCyc_GHPT_374_MONOMER.
- 3 H2O + GTP <=> 2 H(+) + diphosphate(3-) + formate + 2,5-diamino-4-hydroxy-6-(5-phosphonatoribosylamino)pyrimidine(3-) in the intracellular. GTP 7,8-8,9-dihydrolase (diphosphate-forming) (EC 3.5.4.25), no gene assigned.
- H(+) + H2O + 2,5-diamino-4-hydroxy-6-(5-phosphonatoribosylamino)pyrimidine(3-) <=> NH4(+) + 5-amino-6-(5-phospho-D-ribosylamino)uracil in the intracellular. 2,5-Diamino-6-hydroxy-4-(5-phosphoribosylamino)-pyrimidine 2-aminohydrolase (EC 3.5.4.26), encoded by BAD_RS08615 or MetaCyc_GHPT_763_MONOMER.
- H(+) + 5-amino-6-(5-phospho-D-ribosylamino)uracil + NADPH <=> 5-amino-6-(5-phospho-D-ribitylamino)uracil + NADP(+) in the intracellular. 5-amino-6-(5-phosphoribitylamino)uracil:NADP+ 1'-oxidoreductase (EC 1.1.1.193), encoded by BAD_RS08615 or MetaCyc_GHPT_441_MONOMER.
- 5-amino-6-(D-ribitylamino)uracil + phosphate <=> 5-amino-6-(5-phospho-D-ribitylamino)uracil + H2O in the intracellular. R07280 (EC 3.1.3.-), no gene assigned.
- 2 H(+) + flavin mononucleotide + NADPH <=> FMNH2 + NADP(+) in the intracellular. FMNH2:NADP+ oxidoreductase (EC 1.5.1.-, 1.5.1.29, 1.5.1.38, 1.5.1.39), encoded by MetaCyc_GHPT_1632_MONOMER.
- H(+) + 1-deoxy-L-glycero-tetrulose 4-phosphate + formate <=> D-ribulose 5-phosphate(2-) in the intracellular. D-ribulose 5-phosphate formate-lyase (L-3,4-dihydroxybutan-2-one 4-phosphate-forming) (EC 4.1.99.12), encoded by MetaCyc_GHPT_16_MONOMER.
- H(+) + flavin mononucleotide + ADP <=> riboflavin + ATP in the intracellular. ATP:riboflavin 5'-phosphotransferase (EC 2.7.1.26), encoded by ribF or MetaCyc_GHPT_374_MONOMER.
- H(+) + CDP + flavin mononucleotide <=> riboflavin + CTP(3-) in the intracellular. CTP:riboflavin 5'-phosphotransferase (EC 2.7.1.161), encoded by ribF.
- H(+) + riboflavin + 5-amino-6-(D-ribitylamino)uracil <=> H(+) + 2 6,7-dimethyl-8-(1-D-ribityl)lumazine in the intracellular. 6,7-Dimethyl-8-(1-D-ribityl)lumazine:6,7-dimethyl-8-(1-D-ribityl)lumazine 2,3-butanediyltransferase (EC 2.5.1.9), no gene assigned.
- H(+) + 6,7-dimethyl-8-(1-D-ribityl)lumazine + 2 H2O + phosphate <=> H(+) + 1-deoxy-L-glycero-tetrulose 4-phosphate + 5-amino-6-(D-ribitylamino)uracil in the intracellular. 5-amino-6-(D-ribitylamino)uracil butanedionetransferase (EC 2.5.1.78, 2.5.1.9), no gene assigned.

Genes: ribF, MetaCyc_GHPT_374_MONOMER, BAD_RS08615, MetaCyc_GHPT_763_MONOMER, MetaCyc_GHPT_441_MONOMER, MetaCyc_GHPT_16_MONOMER, MetaCyc_GHPT_1632_MONOMER